One subsystem of denitrification_NO_state (tracykuper/mimics), a genome-scale metabolic model of Pseudomonas aeruginosa UCBPP-PA14: 7 reactions and 9 genes.

1. 3-deoxy-D-arabino-heptulosonate 7-phosphate synthetase, EC 2.5.1.54, 4.1.2.15
   H2O + Phosphoenolpyruvate + D-Erythrose4-phosphate => Phosphate + H+ + DAHP  (default)
   Genes: aroF-1 or aroF

2. 3-dehydroquinate synthase, EC 4.2.3.4, 4.6.1.3
   DAHP => Phosphate + H+ + 5-Dehydroquinate  (default)
   Genes: aroB

3. 3-dehydroquinate dehydratase, irreversible, EC 4.2.1.10
   5-Dehydroquinate => H2O + 3-Dehydroshikimate  (default)
   Genes: aroQ1 or aroQ2

4. Shikimate dehydrogenase, EC 1.1.1.25, 1.1.1.282
   NADPH + H+ + 3-Dehydroshikimate => NADP + Shikimate  (default)
   Genes: aroE

5. Shikimate kinase, EC 2.7.1.71
   ATP + Shikimate => ADP + 3-phosphoshikimate  (default)
   Genes: aroK

6. 3-phosphoshikimate 1-carboxyvinyltransferase, EC 2.5.1.19
   Phosphoenolpyruvate + 3-phosphoshikimate => Phosphate + H+ + 5-O--1-Carboxyvinyl-3-phosphoshikimate  (default)
   Genes: PA14_23310

7. Chorismate synthase, EC 4.2.3.5
   5-O--1-Carboxyvinyl-3-phosphoshikimate => Phosphate + H+ + Chorismate  (default)
   Genes: aroC

Subsystem: Phenylalanine, tyrosine and tryptophan biosynthesis